Heme synthesis in Escherichia coli DEC8C
Subsystem of AGORA2 Escherichia coli DEC8C, a genome-scale metabolic model of Escherichia coli DEC8C, version 2.01. It holds 9 reactions and 10 genes.

- Fe2+ + Protoporphyrin -> 2 H+ + Protoheme in the cytosol. Ferrochelatase, Cytosol, encoded by ECDEC8C_RS03325.
- Farnesyl diphosphate + H2O + Protoheme -> Heme O + Diphosphate in the cytosol. Heme O synthase (EC 2.5.1.-), encoded by ECDEC8C_RS03090.
- L-Glutamate 1-semialdehyde <-> 5-Amino-4-oxopentanoate in the cytosol. glutamate-1-semialdehyde aminotransferase (EC 5.4.3.8), encoded by ECDEC8C_RS01475.
- 2 5-Amino-4-oxopentanoate -> 2 H2O + H+ + Porphobilinogen in the cytosol. Porphobilinogen Synthase (EC 4.2.1.24), encoded by ECDEC8C_RS02755.
- H2O + 4 Porphobilinogen -> Hydroxymethylbilane + 4 Ammonium in the cytosol. Hydroxymethylbilane Synthase (EC 2.5.1.61, 4.3.1.8), encoded by ECDEC8C_RS26975.
- Hydroxymethylbilane -> H2O + Uroporphyrinogen III in the cytosol. Uroporphyrinogen-Iii Synthase (EC 4.2.1.75), encoded by ECDEC8C_RS26970 or (WP_001275861.1 or ECDEC8C_RS02600).
- 4 H+ + Uroporphyrinogen III -> 4 CO2 + Coproporphyrinogen III in the cytosol. Uroporphyrinogen Decarboxylase (Uroporphyrinogen Iii) (EC 4.1.1.37), encoded by ECDEC8C_RS28105.
- Coproporphyrinogen III + 2 H+ + O2 -> 2 CO2 + 2 H2O + Protoporphyrinogen IX in the cytosol. Coproporphyrinogen Oxidase (O2 Required) (EC 1.3.3.3), encoded by ECDEC8C_RS18685.
- UroporphyrinogenI + 4 H+ -> 4 CO2 + Coproporphyrinogen I in the cytosol. uroporphyrinogen decarboxylase (uroporphyrinogen I) (EC 4.1.1.37), encoded by ECDEC8C_RS28105.